Transport in an organism or community that the file does not name
Subsystem of NT5051 (franciscozorrilla/melanie_screen_GEMs), a genome-scale metabolic model of an organism or community that the file does not name. It holds 83 reactions and 68 genes.
The model file names no subsystems; reactions are grouped by the subsystem or pathway that their identifiers have in BiGG, VMH, KEGG or MetaCyc, so a group may be only a fragment of its pathway.

1. 2 Phosphoglycolate transport inout via proton symport
   H+ [extracellular space] + 2-Phosphoglycolate [extracellular space] <-> 2-Phosphoglycolate [cytosol] + H+ [cytosol]

2. 3  AMP transport inout via proton symport
   3'-AMP [extracellular space] + H+ [extracellular space] <-> H+ [cytosol] + 3'-AMP [cytosol]

3. Guanosine 3  phsophate transport inout via proton symport
   3'-GMP [extracellular space] + H+ [extracellular space] <-> H+ [cytosol] + 3'-GMP [cytosol]

4. 3  UMP transport in via proton symport
   3'-UMP [extracellular space] + H+ [extracellular space] <-> H+ [cytosol] + 3'-UMP [cytosol]

5. Adenosine transport in via proton symport
   Adenosine [extracellular space] + H+ [extracellular space] -> Adenosine [cytosol] + H+ [cytosol]
   Genes: NZ_JAHOKL010000001_1_420

6. L-alanine transport via ABC system
   ATP [cytosol] + H2O [cytosol] + L-Alanine [extracellular space] -> ADP [cytosol] + L-Alanine [cytosol] + H+ [cytosol] + Phosphate [cytosol]
   Genes: NZ_JAHOKL010000005_1_184

7. L-arabinose transport via proton symport
   L-Arabinose [extracellular space] + H+ [extracellular space] <-> L-Arabinose [cytosol] + H+ [cytosol]
   Genes: NZ_JAHOKL010000002_1_34

8. L asparagine reversible transport via proton symport
   L-Asparagine [extracellular space] + H+ [extracellular space] <-> L-Asparagine [cytosol] + H+ [cytosol]
   Genes: NZ_JAHOKL010000001_1_111

9. L-aspartate transport via ABC system, EC 3.6.3.21
   ATP [cytosol] + H2O [cytosol] + L-Aspartate [extracellular space] -> ADP [cytosol] + L-Aspartate [cytosol] + H+ [cytosol] + Phosphate [cytosol]
   Genes: NZ_JAHOKL010000013_1_11

10. L aspartate reversible transport via proton symport
   L-Aspartate [extracellular space] + H+ [extracellular space] <-> L-Aspartate [cytosol] + H+ [cytosol]
   Genes: NZ_JAHOKL010000001_1_111

11. Calcium efflux  via ABC system, EC 3.6.3, 3.6.3.8
   ATP [cytosol] + Calcium [cytosol] + H2O [cytosol] -> ADP [cytosol] + H+ [cytosol] + Phosphate [cytosol] + Calcium [extracellular space]
   Genes: NZ_JAHOKL010000003_1_109

12. Cadmium transport out via ABC system, EC 3.6.3.46
   ATP [cytosol] + Cadmium [cytosol] + H2O [cytosol] -> ADP [cytosol] + H+ [cytosol] + Phosphate [cytosol] + Cadmium [extracellular space]
   Genes: NZ_JAHOKL010000001_1_377

13. Choline sulfate transport in via ABC system
   ATP [cytosol] + H2O [cytosol] + Choline sulfate [extracellular space] -> ADP [cytosol] + H+ [cytosol] + Phosphate [cytosol] + Choline sulfate [cytosol]

14. Cobalt transport via ABC system
   ATP [cytosol] + H2O [cytosol] + Co2+ [extracellular space] -> ADP [cytosol] + Co2+ [cytosol] + H+ [cytosol] + Phosphate [cytosol]
   Genes: NZ_JAHOKL010000007_1_138 or NZ_JAHOKL010000011_1_59 or NZ_JAHOKL010000012_1_41

15. Chromate transport out via proton antiport
   H+ [extracellular space] + Chromate [cytosol] -> H+ [cytosol] + Chromate [extracellular space]
   Genes: NZ_JAHOKL010000007_1_118

16. Copper export via ATPase, EC 3.6.3.4
   ATP [cytosol] + Cu2+ [cytosol] + H2O [cytosol] -> ADP [cytosol] + H+ [cytosol] + Phosphate [cytosol] + Cu2+ [extracellular space]
   Genes: NZ_JAHOKL010000005_1_16

17. Cytidine transport in via proton symport
   Cytidine [extracellular space] + H+ [extracellular space] -> Cytidine [cytosol] + H+ [cytosol]
   Genes: NZ_JAHOKL010000001_1_420

18. Dodecanoate transport via proton symport
   Dodecanoate (n-C12:0) [periplasm] + H+ [periplasm] -> Dodecanoate (n-C12:0) [cytosol] + H+ [cytosol]
   Genes: NZ_JAHOKL010000001_1_183

19. Dextrin transport in via proton symport
   H+ [extracellular space] + Dextrin [extracellular space] -> H+ [cytosol] + Dextrin [cytosol]

20. Iron (II) transport via ABC system
   ATP [cytosol] + H2O [cytosol] + Fe2+ [extracellular space] -> ADP [cytosol] + Fe2+ [cytosol] + H+ [cytosol] + Phosphate [cytosol]
   Genes: NZ_JAHOKL010000001_1_115 or NZ_JAHOKL010000013_1_11 or NZ_JAHOKL010000014_1_67

21. Iron (III) transport via ABC system, EC 3.6.3.30
   ATP [cytosol] + H2O [cytosol] + Fe3+ [extracellular space] -> ADP [cytosol] + Fe3+ [cytosol] + H+ [cytosol] + Phosphate [cytosol]
   Genes: NZ_JAHOKL010000011_1_59 or NZ_JAHOKL010000013_1_11

22. D galactose transport in via proton symport
   D-Galactose [extracellular space] + H+ [extracellular space] -> D-Galactose [cytosol] + H+ [cytosol]
   Genes: NZ_JAHOKL010000007_1_116

23. Galactitol transport via PEP:Pyr PTS
   Phosphoenolpyruvate [cytosol] + Galactitol [extracellular space] -> Galactitol 1-phosphate [cytosol] + Pyruvate [cytosol]
   Genes: NZ_JAHOKL010000009_1_85

24. D-galacturonate transport via proton symport, reversible
   D-Galacturonate [extracellular space] + H+ [extracellular space] <-> D-Galacturonate [cytosol] + H+ [cytosol]
   Genes: NZ_JAHOKL010000005_1_115

25. D-gluconate transport via proton symport, reversible
   D-Gluconate [extracellular space] + H+ [extracellular space] <-> D-Gluconate [cytosol] + H+ [cytosol]
   Genes: NZ_JAHOKL010000007_1_55

26. D-glucuronate transport via proton symport, reversible
   D-Glucuronate [extracellular space] + H+ [extracellular space] <-> D-Glucuronate [cytosol] + H+ [cytosol]
   Genes: NZ_JAHOKL010000005_1_115

27. L-glutamine transport via ABC system, EC 3.6.3.21
   ATP [cytosol] + H2O [cytosol] + L-Glutamine [extracellular space] -> ADP [cytosol] + L-Glutamine [cytosol] + H+ [cytosol] + Phosphate [cytosol]
   Genes: NZ_JAHOKL010000001_1_424 or NZ_JAHOKL010000002_1_204 or NZ_JAHOKL010000002_1_55 or NZ_JAHOKL010000014_1_63

28. L-glutamate transport via ABC system, EC 3.6.3.21
   ATP [cytosol] + H2O [cytosol] + L-Glutamate [extracellular space] -> ADP [cytosol] + L-Glutamate [cytosol] + H+ [cytosol] + Phosphate [cytosol]
   Genes: NZ_JAHOKL010000002_1_55 or NZ_JAHOKL010000013_1_11

29. Glucan transport via ATP transporter
   ATP [cytosol] + H2O [cytosol] + Beta-1,3/1,4-glucan (Barley, n=6, Glc beta1->3,4 Glc) [extracellular space] -> ADP [cytosol] + H+ [cytosol] + Phosphate [cytosol] + Beta-1,3/1,4-glucan (Barley, n=6, Glc beta1->3,4 Glc) [cytosol]

30. Glucan transport via ATP transporter
   ATP [cytosol] + H2O [cytosol] + Beta-1,3/1,4-glucan (Barley, n=4, Glc beta1->3,4 Glc) [extracellular space] -> ADP [cytosol] + H+ [cytosol] + Phosphate [cytosol] + Beta-1,3/1,4-glucan (Barley, n=4, Glc beta1->3,4 Glc) [cytosol]

31. Glycerol 3 phosphate transport in via proton symport
   Glycerol 3-phosphate [extracellular space] + H+ [extracellular space] -> Glycerol 3-phosphate [cytosol] + H+ [cytosol]
   Genes: NZ_JAHOKL010000002_1_158

32. Glycine betaine transport via proton symport, reversible
   Glycine betaine [extracellular space] + H+ [extracellular space] <-> Glycine betaine [cytosol] + H+ [cytosol]

33. Glycerol-3-phosphate : phosphate antiporter
   Phosphate [cytosol] + Glycerol 3-phosphate [extracellular space] -> Glycerol 3-phosphate [cytosol] + Phosphate [extracellular space]
   Genes: NZ_JAHOKL010000002_1_158

34. Hexadecanoate transport via proton symport
   H+ [periplasm] + Hexadecanoate (n-C16:0) [periplasm] -> H+ [cytosol] + Hexadecanoate (n-C16:0) [cytosol]
   Genes: NZ_JAHOKL010000003_1_80

35. L-histidine transport via ABC system, EC 3.6.3.21
   ATP [cytosol] + H2O [cytosol] + L-Histidine [extracellular space] -> ADP [cytosol] + H+ [cytosol] + L-Histidine [cytosol] + Phosphate [cytosol]
   Genes: NZ_JAHOKL010000004_1_89

36. Indoleacetaldehyde transport  extracellular
   Indole 3 acetaldehyde [cytosol] <-> Indole 3 acetaldehyde [extracellular space]

37. L-isoleucine transport via ABC system
   ATP [cytosol] + H2O [cytosol] + L-Isoleucine [extracellular space] -> ADP [cytosol] + H+ [cytosol] + L-Isoleucine [cytosol] + Phosphate [cytosol]
   Genes: NZ_JAHOKL010000005_1_184

38. Inosine transport in via proton symport
   H+ [extracellular space] + Inosine [extracellular space] -> H+ [cytosol] + Inosine [cytosol]
   Genes: NZ_JAHOKL010000001_1_420

39. Potassium ABC transporter, EC 3.6.3.12
   ATP [cytosol] + H2O [cytosol] + Potassium [extracellular space] -> ADP [cytosol] + H+ [cytosol] + Potassium [cytosol] + Phosphate [cytosol]
   Genes: NZ_JAHOKL010000002_1_29 or (NZ_JAHOKL010000002_1_28 and NZ_JAHOKL010000002_1_29) or (NZ_JAHOKL010000002_1_28 and NZ_JAHOKL010000002_1_29 and NZ_JAHOKL010000002_1_30)

40. L-leucine transport via ABC system
   ATP [cytosol] + H2O [cytosol] + L-Leucine [extracellular space] -> ADP [cytosol] + H+ [cytosol] + L-Leucine [cytosol] + Phosphate [cytosol]
   Genes: NZ_JAHOKL010000005_1_184

41. Laminoribiose transport via ABC-transporter
   ATP [cytosol] + H2O [cytosol] + Laminaribiose [extracellular space] -> ADP [cytosol] + H+ [cytosol] + Phosphate [cytosol] + Laminaribiose [cytosol]

42. Malate HNa lactate antiporter
   L-Lactate [cytosol] + Sodium [cytosol] + 2 H+ [extracellular space] + L-Malate [extracellular space] -> 2 H+ [cytosol] + L-Malate [cytosol] + L-Lactate [extracellular space] + Sodium [extracellular space]
   Genes: NZ_JAHOKL010000011_1_32

43. L malate reversible transport via proton symport
   H+ [extracellular space] + L-Malate [extracellular space] <-> H+ [cytosol] + L-Malate [cytosol]
   Genes: NZ_JAHOKL010000001_1_111

44. Malate transport via diffusion (periplasm to cytosol)
   H+ [periplasm] + L-Malate [periplasm] <-> H+ [cytosol] + L-Malate [cytosol]

45. L-methionine transport via ABC system
   ATP [cytosol] + H2O [cytosol] + L-Methionine [extracellular space] -> ADP [cytosol] + H+ [cytosol] + L-Methionine [cytosol] + Phosphate [cytosol]
   Genes: NZ_JAHOKL010000001_1_77 or NZ_JAHOKL010000007_1_138 or NZ_JAHOKL010000014_1_63

46. Magnesium transport via ABC system, EC 3.6.3.2
   ATP [cytosol] + H2O [cytosol] + Magnesium [extracellular space] -> ADP [cytosol] + H+ [cytosol] + Magnesium [cytosol] + Phosphate [cytosol]
   Genes: NZ_JAHOKL010000002_1_288

47. Magnesium transport in/out via permease (no H+)
   Magnesium [extracellular space] -> Magnesium [cytosol]
   Genes: NZ_JAHOKL010000005_1_77

48. Manganese transport via ABC system, EC 3.6.3.35
   ATP [cytosol] + H2O [cytosol] + Mn2+ [extracellular space] -> ADP [cytosol] + H+ [cytosol] + Mn2+ [cytosol] + Phosphate [cytosol]
   Genes: NZ_JAHOKL010000003_1_247 and NZ_JAHOKL010000003_1_248 and NZ_JAHOKL010000005_1_37

49. Manganese transport in via proton symport
   H+ [extracellular space] + Mn2+ [extracellular space] -> H+ [cytosol] + Mn2+ [cytosol]
   Genes: NZ_JAHOKL010000001_1_322 or NZ_JAHOKL010000007_1_88

50. NADH: quinone oxidoreductas, NQR-type
   4 H+ [cytosol] + Sodium [cytosol] + NADH [cytosol] + Ubiquinone-8 [cytosol] -> NAD+ [cytosol] + Ubiquinol-8 [cytosol] + 3 H+ [periplasm] + Sodium [periplasm]
   Genes: NZ_JAHOKL010000007_1_31 and NZ_JAHOKL010000007_1_32 and NZ_JAHOKL010000007_1_34 and NZ_JAHOKL010000007_1_35 and NZ_JAHOKL010000007_1_36

51. Sodium proton antiporter (H:NA is 2)
   Sodium [cytosol] + 2 H+ [extracellular space] -> 2 H+ [cytosol] + Sodium [extracellular space]
   Genes: NZ_JAHOKL010000007_1_94

52. Ammonia ireversible transport (periplasm)
   H+ [periplasm] + Ammonium [periplasm] -> H+ [cytosol] + Ammonium [cytosol]
   Genes: NZ_JAHOKL010000016_1_13

53. Nickel transport via ABC system, EC 3.6.3.24
   ATP [cytosol] + H2O [cytosol] + Nickel [extracellular space] -> ADP [cytosol] + H+ [cytosol] + Nickel [cytosol] + Phosphate [cytosol]
   Genes: NZ_JAHOKL010000002_1_55

54. Octadecanoate transport via proton symport
   H+ [periplasm] + Octadecanoate (n-C18:0) [periplasm] -> H+ [cytosol] + Octadecanoate (n-C18:0) [cytosol]

55. Octadecenoate transport via proton symport
   H+ [periplasm] + Octadecenoate (n-C18:1) [periplasm] -> H+ [cytosol] + Octadecenoate (n-C18:1) [cytosol]

56. Phosphate transport via ABC system, EC 3.6.3.27
   ATP [cytosol] + H2O [cytosol] + Phosphate [extracellular space] -> ADP [cytosol] + H+ [cytosol] + 2 Phosphate [cytosol]
   Genes: NZ_JAHOKL010000001_1_21 or (NZ_JAHOKL010000001_1_21 and NZ_JAHOKL010000001_1_22 and NZ_JAHOKL010000001_1_23 and NZ_JAHOKL010000001_1_25)

57. Phosphate transport in/out via three Na+ symporter
   3 Sodium [extracellular space] + Phosphate [extracellular space] -> 3 Sodium [cytosol] + Phosphate [cytosol]
   Genes: NZ_JAHOKL010000003_1_111

58. L-proline transport via ABC system
   ATP [cytosol] + H2O [cytosol] + L-Proline [extracellular space] -> ADP [cytosol] + H+ [cytosol] + Phosphate [cytosol] + L-Proline [cytosol]
   Genes: NZ_JAHOKL010000011_1_59

59. Putrescine transport via ABC system, EC 3.6.3.31
   ATP [cytosol] + H2O [cytosol] + Putrescine [extracellular space] -> ADP [cytosol] + H+ [cytosol] + Phosphate [cytosol] + Putrescine [cytosol]
   Genes: (NZ_JAHOKL010000004_1_8 and NZ_JAHOKL010000004_1_9) or (NZ_JAHOKL010000004_1_9 and NZ_JAHOKL010000005_1_184)

60. Agmatine/putrescine antiporter (periplasm)
   Putrescine [cytosol] + Agmatine [periplasm] <-> Agmatine [cytosol] + Putrescine [periplasm]

61. Raffinose transport in via proton symport
   H+ [extracellular space] + Raffinose [extracellular space] -> H+ [cytosol] + Raffinose [cytosol]

62. Ferredoxin:NAD oxidoreductase ( 2 protons traslocation)
   3 H+ [cytosol] + NAD+ [cytosol] + Ferredoxin (reduced form 4:2) [cytosol] -> NADH [cytosol] + 2 H+ [extracellular space] + Ferredoxin (oxidized form 4:2) [cytosol]
   Genes: NZ_JAHOKL010000007_1_152 and NZ_JAHOKL010000007_1_153 and NZ_JAHOKL010000007_1_154 and NZ_JAHOKL010000007_1_155 and NZ_JAHOKL010000007_1_156 and NZ_JAHOKL010000007_1_157

63. L-serine transport via ABC system (periplasm)
   ATP [cytosol] + H2O [cytosol] + L-Serine [periplasm] -> ADP [cytosol] + H+ [cytosol] + Phosphate [cytosol] + L-Serine [cytosol]
   Genes: NZ_JAHOKL010000012_1_41

64. Sulfate transport in via proton symport
   H+ [extracellular space] + Sulfate [extracellular space] -> H+ [cytosol] + Sulfate [cytosol]
   Genes: NZ_JAHOKL010000003_1_304

65. Spermidine transport via ABC system, EC 3.6.3.31
   ATP [cytosol] + H2O [cytosol] + Spermidine [extracellular space] -> ADP [cytosol] + H+ [cytosol] + Phosphate [cytosol] + Spermidine [cytosol]
   Genes: (NZ_JAHOKL010000004_1_8 and NZ_JAHOKL010000004_1_9) or (NZ_JAHOKL010000004_1_9 and NZ_JAHOKL010000005_1_184) or (NZ_JAHOKL010000004_1_10 and NZ_JAHOKL010000004_1_7 and NZ_JAHOKL010000004_1_8 and NZ_JAHOKL010000004_1_9)

66. Sulfur diffusion
   Sulfur [extracellular space] <-> Sulfur [cytosol]
   Genes: none (spontaneous)

67. Sulfate transport via ABC system, EC 3.6.3.25
   ATP [cytosol] + H2O [cytosol] + Sulfate [extracellular space] -> ADP [cytosol] + H+ [cytosol] + Phosphate [cytosol] + Sulfate [cytosol]
   Genes: NZ_JAHOKL010000004_1_252 or NZ_JAHOKL010000011_1_59

68. Thymidine transport in via proton symport
   H+ [extracellular space] + Thymidine [extracellular space] -> H+ [cytosol] + Thymidine [cytosol]
   Genes: NZ_JAHOKL010000001_1_420

69. Thymine transport inout via proton symport
   H+ [extracellular space] + Thymine [extracellular space] <-> H+ [cytosol] + Thymine [cytosol]

70. L threonine reversible transport via proton symport
   H+ [extracellular space] + L-Threonine [extracellular space] <-> H+ [cytosol] + L-Threonine [cytosol]
   Genes: NZ_JAHOKL010000016_1_11

71. Thiosulfate transport via ABC system, EC 3.6.3.25
   ATP [cytosol] + H2O [cytosol] + Thiosulfate [extracellular space] -> ADP [cytosol] + H+ [cytosol] + Phosphate [cytosol] + Thiosulfate [cytosol]
   Genes: NZ_JAHOKL010000004_1_252 or NZ_JAHOKL010000011_1_59

72. Tetradecanoate transport via proton symport
   H+ [periplasm] + Tetradecanoate (n-C14:0) [periplasm] -> H+ [cytosol] + Tetradecanoate (n-C14:0) [cytosol]
   Genes: NZ_JAHOKL010000001_1_183

73. L-valine transport via ABC system
   ATP [cytosol] + H2O [cytosol] + L-Valine [extracellular space] -> ADP [cytosol] + H+ [cytosol] + Phosphate [cytosol] + L-Valine [cytosol]
   Genes: NZ_JAHOKL010000005_1_184

74. Xylotriose ABC transport
   ATP [cytosol] + H2O [cytosol] + Xylotriose [extracellular space] -> ADP [cytosol] + H+ [cytosol] + Phosphate [cytosol] + Xylotriose [cytosol]

75. D-xylose transport via ABC system
   ATP [cytosol] + H2O [cytosol] + D-Xylose [extracellular space] -> ADP [cytosol] + H+ [cytosol] + Phosphate [cytosol] + D-Xylose [cytosol]
   Genes: NZ_JAHOKL010000005_1_184

76. Oligo-xylan ABC transport
   ATP [cytosol] + H2O [cytosol] + Xylan (4 backbone units, 1 glcur side chain) [extracellular space] -> ADP [cytosol] + H+ [cytosol] + Phosphate [cytosol] + Xylan (4 backbone units, 1 glcur side chain) [cytosol]

77. Xylobiose ABC transport
   ATP [cytosol] + H2O [cytosol] + Xylobiose [extracellular space] -> ADP [cytosol] + H+ [cytosol] + Phosphate [cytosol] + Xylobiose [cytosol]

78. D-xylose transport in via proton symport
   H+ [extracellular space] + D-Xylose [extracellular space] -> H+ [cytosol] + D-Xylose [cytosol]
   Genes: NZ_JAHOKL010000010_1_63

79. Zinc transport via ABC system, EC 3.6.3.5
   ATP [cytosol] + H2O [cytosol] + Zinc [extracellular space] -> ADP [cytosol] + H+ [cytosol] + Phosphate [cytosol] + Zinc [cytosol]
   Genes: NZ_JAHOKL010000004_1_252 or NZ_JAHOKL010000005_1_184 or (NZ_JAHOKL010000003_1_247 and NZ_JAHOKL010000003_1_248 and NZ_JAHOKL010000005_1_37)

80. Acetoin transport via ABC system
   ATP [cytosol] + H2O [cytosol] + R Acetoin [extracellular space] -> ADP [cytosol] + H+ [cytosol] + Phosphate [cytosol] + R Acetoin [cytosol]
   Genes: NZ_JAHOKL010000004_1_24 and NZ_JAHOKL010000016_1_48

81. Acetoin efflux  via ABC system
   ATP [cytosol] + H2O [cytosol] + R Acetoin [cytosol] -> ADP [cytosol] + H+ [cytosol] + Phosphate [cytosol] + R Acetoin [extracellular space]
   Genes: NZ_JAHOKL010000004_1_24 and NZ_JAHOKL010000016_1_48

82. D-ribose transport via ABC system, EC 3.6.3.17
   ATP [cytosol] + H2O [cytosol] + D-Ribose [extracellular space] -> ADP [cytosol] + H+ [cytosol] + Phosphate [cytosol] + D-Ribose [cytosol]
   Genes: NZ_JAHOKL010000007_1_2 or NZ_JAHOKL010000016_1_33

83. D ribose transport out via ABC system
   ATP [cytosol] + H2O [cytosol] + D-Ribose [cytosol] -> ADP [cytosol] + H+ [cytosol] + Phosphate [cytosol] + D-Ribose [extracellular space]
   Genes: NZ_JAHOKL010000016_1_33